One subsystem of Path2Models BMID000000142354, a genome-scale metabolic model of Bacillus thuringiensis Bt407: 15 reactions and 14 genes.
The model assigns no subsystems; reactions are grouped by the KEGG pathway of their KEGG reaction, so a group may be only a fragment of its pathway. Arrows are two-way because the pipeline did not curate directions.

- D-fructofuranose 1,6-bisphosphate(4-) <-> D-glyceraldehyde 3-phosphate + glycerone phosphate in the intracellular. D-fructose-1,6-bisphosphate D-glyceraldehyde-3-phosphate-lyase (glycerone-phosphate-forming) (EC 4.1.2.13), encoded by BTB_c55370.
- glycerone phosphate <-> D-glyceraldehyde 3-phosphate in the intracellular. D-glyceraldehyde-3-phosphate aldose-ketose-isomerase (EC 5.3.1.1), encoded by BTB_c53280.
- D-glyceraldehyde + glycerone phosphate <-> D-fructofuranose 1-phosphate(2-) in the intracellular. D-Fructose 1-phosphate D-glyceraldehyde-3-phosphate-lyase (EC 4.1.2.13), encoded by BTB_c55370.
- 2 H(+) + Protein histidine + D-fructofuranose 1-phosphate(2-) <-> beta-D-fructofuranose + Protein N(pi)-phospho-L-histidine in the intracellular. Protein-N(pai)-phosphohistidine:sugar N(pai)-phosphotransferase (EC 2.7.1.69), encoded by BTB_c37880 or BTB_c54600.
- H(+) + ADP + beta-D-fructofuranose 6-phosphate(2-) <-> beta-D-fructofuranose + ATP in the intracellular. ATP:D-fructose 6-phosphotransferase (EC 2.7.1.1, 2.7.1.4), encoded by BTB_c08420.
- H(+) + ADP + D-fructofuranose 1-phosphate(2-) <-> beta-D-fructofuranose + ATP in the intracellular. ATP:D-fructose 1-phosphotransferase (EC 2.7.1.3), encoded by BTB_c37880 or BTB_c54600.
- H(+) + D-fructofuranose 1,6-bisphosphate(4-) + ADP <-> ATP + D-fructofuranose 1-phosphate(2-) in the intracellular. ATP:D-fructose-1-phosphate 6-phosphotransferase (EC 2.7.1.56), encoded by BTB_c37890.
- (S)-lactaldehyde + glycerone phosphate <-> L-fuculose 1-phosphate(2-) in the intracellular. L-Fuculose-1-phosphate lactaldehyde-lyase (EC 4.1.2.17), encoded by BTB_c03980.
- H(+) + D-fructofuranose 1,6-bisphosphate(4-) + ADP <-> ATP + beta-D-fructofuranose 6-phosphate(2-) in the intracellular. ATP:D-fructose-6-phosphate 1-phosphotransferase (EC 2.7.1.11), encoded by BTB_c47510 or BTB_c51860 or BTB_c55350.
- H2O + D-fructofuranose 1,6-bisphosphate(4-) <-> beta-D-fructofuranose 6-phosphate(2-) + phosphate in the intracellular. D-Fructose-1,6-bisphosphate 1-phosphohydrolase (EC 3.1.3.11), encoded by BTB_c51860 or BTB_c55350 or BTB_c47510.
- beta-D-fructofuranose 6-phosphate(2-) <-> D-mannopyranose 6-phosphate(2-) in the intracellular. D-mannose-6-phosphate aldose-ketose-isomerase (EC 5.3.1.8), encoded by BTB_c54590 or BTB_c54650.
- alpha-D-mannose 1-phosphate(2-) <-> D-mannopyranose 6-phosphate(2-) in the intracellular. D-mannose 6-phosphate 1,6-phosphomutase (EC 5.4.2.8), encoded by BTB_c44100.
- H(+) + D-fructofuranose 1,6-bisphosphate(4-) + phosphate <-> diphosphate(3-) + beta-D-fructofuranose 6-phosphate(2-) in the intracellular. diphosphate:D-fructose-6-phosphate 1-phosphotransferase (EC 2.7.1.90), encoded by BTB_c47510 or BTB_c51860 or BTB_c55350.
- H(+) + GTP + alpha-D-mannose 1-phosphate(2-) <-> diphosphate(3-) + GDP-alpha-D-mannose in the intracellular. GTP:alpha-D-mannose-1-phosphate guanylyltransferase (EC 2.7.7.13), encoded by BTB_c44100 or BTB_c54660.
- H(+) + GDP-alpha-D-mannose + phosphate <-> H(+) + GDP(2-) + alpha-D-mannose 1-phosphate(2-) in the intracellular. GDP:D-mannose-1-phosphate guanylyltransferase (EC 2.7.7.22), encoded by BTB_c44100 or BTB_c54660.

Genes: BTB_c55370, BTB_c53280, BTB_c47510, BTB_c51860, BTB_c55350, BTB_c37880, BTB_c54600, BTB_c08420, BTB_c54590, BTB_c54650, BTB_c44100, BTB_c54660, BTB_c37890, BTB_c03980

Subsystem: Fructose and mannose metabolism